SRR9206397.asm1 (Gibbons-Lab/2021_microbiome_course_data): Thiamine metabolism
Organism: an organism or community that the file does not name
4 reactions and 3 genes.
The model file names no subsystems; reactions are grouped by the subsystem or pathway that their identifiers have in BiGG, VMH, KEGG or MetaCyc, so a group may be only a fragment of its pathway.

1. 4 amino 5 hydroxymethyl 2 methylpyrimidine synthetase (AHMMPS)
   5-amino-1-(5-phospho-D-ribosyl)imidazole + 2 H+ => 4-Amino-5-hydroxymethyl-2-methylpyrimidine + Glycolaldehyde + Phosphate  (cytosol)
   Genes: k141_52_55
   MetaNetX MNXR95632

2. Thiamin phosphatase (THMP), EC 3.1.3.2
   H2O + Thiamin monophosphate => Phosphate + Thiamin  (cytosol)
   MetaNetX MNXR138861

3. Thiamine diphosphokinase (TMDPK), EC 2.7.6.2
   ATP + Thiamin => AMP + H+ + Thiamine diphosphate  (cytosol)
   Genes: k141_117_52
   MetaNetX MNXR138867

4. Thiazole synthesis from xylulose (THZSN_1)
   L-Cysteine + 1-deoxy-D-xylulose + Oxidized ferredoxin + L-Tyrosine => 4-Hydroxy-benzyl alcohol + 4-Methyl-5-(2-hydroxyethyl)-thiazole + CO2 + Reduced ferredoxin + H2O + 2 H+ + Ammonium + Pyruvate  (cytosol)
   Genes: k141_52_56
   MetaNetX MNXR104863

Genes: k141_52_55, k141_52_56, k141_117_52